A KEGG organism pathway
Organism: Natronosalvus halobius (Prokaryotes > Archaea > Methanobacteriota > Natronosalvus)
Derived from the reference map by orthology, which does not show that the pathway is active here.

[Reaction sequence 1]
Step 1: ADP => dADP. dADP + Thioredoxin disulfide + H2O <=> Thioredoxin + ADP (R02017, EC 1.17.4.1). Catalysed by ribonucleoside-diphosphate reductase alpha chain: NGM15_04100, NGM15_12285; ribonucleoside-diphosphate reductase beta chain: NGM15_12290.
Step 2: dADP <=> dATP. ATP + dADP <=> ADP + dATP (R01137, EC 2.7.4.6). Catalysed by nucleoside-diphosphate kinase: ndk (NGM15_02905).
Step 3: New starting compound: GDP => dGDP. dGDP + Thioredoxin disulfide + H2O <=> GDP + Thioredoxin (R02019, EC 1.17.4.1). Catalysed by ribonucleoside-diphosphate reductase alpha chain: NGM15_04100, NGM15_12285; ribonucleoside-diphosphate reductase beta chain: NGM15_12290.
Step 4: dGDP <=> dGTP. ATP + dGDP <=> ADP + dGTP (R01857, EC 2.7.4.6). Catalysed by nucleoside-diphosphate kinase: ndk.
Step 5: New starting compound: CDP => dCDP. dCDP + Thioredoxin disulfide + H2O <=> Thioredoxin + CDP (R02024, EC 1.17.4.1). Catalysed by ribonucleoside-diphosphate reductase alpha chain: NGM15_04100, NGM15_12285; ribonucleoside-diphosphate reductase beta chain: NGM15_12290.
Step 6: dCDP <=> dCTP. ATP + dCDP <=> ADP + dCTP (R02326, EC 2.7.4.6). Catalysed by nucleoside-diphosphate kinase: ndk.
Step 7: New starting compound: UDP <=> dUDP. dUDP + Thioredoxin disulfide + H2O <=> Thioredoxin + UDP (R02018, EC 1.17.4.1). Catalysed by ribonucleoside-diphosphate reductase alpha chain: NGM15_04100, NGM15_12285; ribonucleoside-diphosphate reductase beta chain: NGM15_12290.
Step 8: dUDP <=> dUTP. ATP + dUDP <=> ADP + dUTP (R02331, EC 2.7.4.6). Catalysed by nucleoside-diphosphate kinase: ndk.

[Reaction sequence 2]
Step 1: UDP <=> dUDP. Reaction R02018 (NGM15_04100, NGM15_12285, NGM15_12290), as in step 7 of reaction sequence 1.
Step 2: dUDP <=> dUTP. Reaction R02331 (ndk), as in step 8 of reaction sequence 1.
Step 3: dUTP => dUMP. dUTP + H2O <=> dUMP + Diphosphate (R02100, EC 3.6.1.23). Catalysed by dUTP diphosphatase: NGM15_13690.
Step 4: dUMP => dTMP. dUMP + 5,10-Methylenetetrahydrofolate <=> Dihydrofolate + dTMP (R02101, EC 2.1.1.45). Catalysed by thymidylate synthase: thyA (NGM15_05345).
Step 5: dTMP => dTDP. ATP + dTMP <=> ADP + dTDP (R02094, EC 2.7.4.9). Catalysed by dTMP kinase: tmk (NGM15_07080).
Step 6: dTDP <=> dTTP. ATP + dTDP <=> ADP + dTTP (R02093, EC 2.7.4.6). Catalysed by nucleoside-diphosphate kinase: ndk.

[Reaction sequence 3]
Step 1: UMP <=> UDP. ATP + UMP <=> ADP + UDP (R00158, EC 2.7.4.22). Catalysed by uridylate kinase: pyrH (NGM15_14290).
Step 2: UDP <=> UTP. ATP + UDP <=> ADP + UTP (R00156, EC 2.7.4.6). Catalysed by nucleoside-diphosphate kinase: ndk.
Step 3: UTP => CTP. ATP + UTP + Ammonia <=> ADP + Orthophosphate + CTP (R00571, EC 6.3.4.2). Catalysed by CTP synthase: pyrG (NGM15_11795). Alternatively: ATP + UTP + L-Glutamine + H2O <=> ADP + Orthophosphate + CTP + L-Glutamate (R00573, EC 6.3.4.2). Catalysed by CTP synthase: pyrG.
Step 4: CTP <=> CDP. ATP + CDP <=> ADP + CTP (R00570, EC 2.7.4.6). Catalysed by nucleoside-diphosphate kinase: ndk.

[Reaction sequence 4]
Step 1: IMP => N6-(1,2-Dicarboxyethyl)-AMP. GTP + IMP + L-Aspartate <=> GDP + Orthophosphate + N6-(1,2-Dicarboxyethyl)-AMP (R01135, EC 6.3.4.4). Catalysed by adenylosuccinate synthase: NGM15_05910.
Step 2: N6-(1,2-Dicarboxyethyl)-AMP => AMP. N6-(1,2-Dicarboxyethyl)-AMP <=> Fumarate + AMP (R01083, EC 4.3.2.2). Catalysed by adenylosuccinate lyase: purB (NGM15_11155).
Step 3: AMP <=> ADP. ATP + AMP <=> 2 ADP (R00127, EC 2.7.4.3). Catalysed by adenylate kinase: NGM15_01720; adenylate kinase: NGM15_05570.
Step 4: ADP <=> ATP. ATP + NDP <=> ADP + Nucleoside triphosphate (R00331, EC 2.7.4.6). Catalysed by nucleoside-diphosphate kinase: ndk.

[Reaction sequence 5 (genes listed for only part of it)]
Step 1: IMP => Xanthosine 5'-phosphate. IMP + NAD+ + H2O <=> Xanthosine 5'-phosphate + NADH + H+ (R01130, EC 1.1.1.205). Catalysed by IMP dehydrogenase: guaB (NGM15_05020).
Step 2: Xanthosine 5'-phosphate => GMP. ATP + Xanthosine 5'-phosphate + Ammonia <=> AMP + Diphosphate + GMP (R01230, EC 6.3.5.2). Catalysed by GMP synthase (glutamine-hydrolysing): NGM15_03730, NGM15_09605, NGM15_11005, guaA (NGM15_11800), NGM15_17555. Alternatively: ATP + Xanthosine 5'-phosphate + L-Glutamine + H2O <=> AMP + Diphosphate + GMP + L-Glutamate (R01231, EC 6.3.5.2). Catalysed by GMP synthase (glutamine-hydrolysing): NGM15_03730, NGM15_09605, NGM15_11005, guaA, NGM15_17555.
Step 3: GMP <=> GDP. Reaction R00332. No gene is listed for this step.
Step 4: GDP <=> GTP. ATP + GDP <=> ADP + GTP (R00330, EC 2.7.4.6). Catalysed by nucleoside-diphosphate kinase: ndk.

[Further reactions]
- IMP => Inosine. IMP + H2O <=> Inosine + Orthophosphate (R01126, EC 3.1.3.5). Catalysed by 5'/3'-nucleotidase: surE (NGM15_08160), surE (NGM15_14085).
- AMP => Adenosine. AMP + H2O <=> Adenosine + Orthophosphate (R00183, EC 3.1.3.5). Catalysed by 5'/3'-nucleotidase: surE.
- GMP => Guanosine. GMP + H2O <=> Guanosine + Orthophosphate (R01227, EC 3.1.3.5). Catalysed by 5'/3'-nucleotidase: surE.
- Guanosine <=> Guanine. Guanosine + Orthophosphate <=> Guanine + alpha-D-Ribose 1-phosphate (R02147, EC 2.4.2.15). Catalysed by guanosine phosphorylase: NGM15_08390.
- Adenine <=> AMP. AMP + Diphosphate <=> Adenine + 5-Phospho-alpha-D-ribose 1-diphosphate (R00190, EC 2.4.2.7). Catalysed by adenine phosphoribosyltransferase: hpt (NGM15_09240), NGM15_16775.
- dGMP => Deoxyguanosine. dGMP + H2O <=> Deoxyguanosine + Orthophosphate (R01968, EC 3.1.3.5). Catalysed by 5'/3'-nucleotidase: surE.
- Uracil => UMP. UMP + Diphosphate <=> Uracil + 5-Phospho-alpha-D-ribose 1-diphosphate (R00966, EC 2.4.2.9). Catalysed by uracil phosphoribosyltransferase: upp (NGM15_14265).
- UMP => Uridine. UMP + H2O <=> Uridine + Orthophosphate (R00963, EC 3.1.3.5). Catalysed by 5'/3'-nucleotidase: surE.
- Uridine => UMP. ATP + Uridine <=> ADP + UMP (R00964, EC 2.7.1.48). Catalysed by uridine kinase: udk (NGM15_01610).
- Uridine => UMP. GTP + Uridine <=> GDP + UMP (R00968, EC 2.7.1.48). Catalysed by uridine kinase: udk.
- Uridine <=> Uracil. Uridine + Orthophosphate <=> Uracil + alpha-D-Ribose 1-phosphate (R01876, EC 2.4.2.3). Catalysed by uridine phosphorylase: NGM15_04535.
- CMP => Cytidine. CMP + H2O <=> Cytidine + Orthophosphate (R00511, EC 3.1.3.5). Catalysed by 5'/3'-nucleotidase: surE.
- Cytidine => CMP. ATP + Cytidine <=> ADP + CMP (R00513, EC 2.7.1.48). Catalysed by uridine kinase: udk.
- CMP <=> CDP. ATP + CMP <=> ADP + CDP (R00512, EC 2.7.4.25). Catalysed by CMP/dCMP kinase: NGM15_01705.
- Cytidine => CMP. GTP + Cytidine <=> GDP + CMP (R00517, EC 2.7.1.48). Catalysed by uridine kinase: udk.
- Cytidine => Uridine. Cytidine + H2O <=> Uridine + Ammonia (R01878, EC 3.5.4.5). Catalysed by cytidine deaminase: cdd (NGM15_16780).
- dUMP => dUDP. ATP + dUMP <=> ADP + dUDP (R02098, EC 2.7.4.9). Catalysed by dTMP kinase: tmk.
- dUMP => Deoxyuridine. dUMP + H2O <=> Deoxyuridine + Orthophosphate (R02102, EC 3.1.3.5). Catalysed by 5'/3'-nucleotidase: surE.
- Deoxyuridine => dUMP. ATP + Deoxyuridine <=> ADP + dUMP (R02099, EC 2.7.1.21). Catalysed by thymidine kinase: NGM15_03460.
- dCMP => Deoxycytidine. dCMP + H2O <=> Deoxycytidine + Orthophosphate (R01664, EC 3.1.3.5). Catalysed by 5'/3'-nucleotidase: surE.
- dCMP <=> dCDP. ATP + dCMP <=> ADP + dCDP (R01665, EC 2.7.4.25). Catalysed by CMP/dCMP kinase: NGM15_01705.
- Deoxycytidine => Deoxyuridine. Deoxycytidine + H2O <=> Deoxyuridine + Ammonia (R02485, EC 3.5.4.5). Catalysed by cytidine deaminase: cdd.
- dCTP => dUTP. dCTP + H2O <=> dUTP + Ammonia (R02325, EC 3.5.4.13). Catalysed by dCTP deaminase: dcd (NGM15_09015).
- dTMP => Thymidine. dTMP + H2O <=> Thymidine + Orthophosphate (R01569, EC 3.1.3.5). Catalysed by 5'/3'-nucleotidase: surE.
- Thymidine => dTMP. ATP + Thymidine <=> ADP + dTMP (R01567, EC 2.7.1.21). Catalysed by thymidine kinase: NGM15_03460.
- Xanthosine 5'-phosphate => Xanthosine. Xanthosine 5'-phosphate + H2O <=> Xanthosine + Orthophosphate (R02719, EC 3.1.3.5). Catalysed by 5'/3'-nucleotidase: surE.
- XTP => Xanthosine 5'-phosphate. XTP + H2O <=> Xanthosine 5'-phosphate + Diphosphate (R02720, EC 3.6.1.66). Catalysed by XTP/dITP diphosphohydrolase: rdgB (NGM15_16455).
- dIDP <=> dITP. ATP + dIDP <=> ADP + dITP (R03530, EC 2.7.4.6). Catalysed by nucleoside-diphosphate kinase: ndk.
- dITP => 2'-Deoxyinosine 5'-phosphate. dITP + H2O <=> 2'-Deoxyinosine 5'-phosphate + Diphosphate (R03531, EC 3.6.1.66). Catalysed by XTP/dITP diphosphohydrolase: rdgB.
- 2'-Deoxyinosine 5'-phosphate => Deoxyinosine. 2'-Deoxyinosine 5'-phosphate + H2O <=> Deoxyinosine + Orthophosphate (R12958, EC 3.1.3.5). Catalysed by 5'/3'-nucleotidase: surE.
- XTP => XDP. XTP + H2O <=> XDP + Orthophosphate (R12589, EC 3.6.1.73). Catalysed by inosine/xanthosine triphosphatase: yjjX (NGM15_08645).
- ITP => IDP. ITP + H2O <=> IDP + Orthophosphate (R00719, EC 3.6.1.73). Catalysed by inosine/xanthosine triphosphatase: yjjX.
- IDP <=> ITP. ATP + IDP <=> ADP + ITP (R00722, EC 2.7.4.6). Catalysed by nucleoside-diphosphate kinase: ndk.
- dAMP <=> dADP. ATP + dAMP <=> ADP + dADP (R01547, EC 2.7.4.3). Catalysed by adenylate kinase: NGM15_01720; adenylate kinase: NGM15_05570.
- dAMP => Deoxyadenosine. dAMP + H2O <=> Deoxyadenosine + Orthophosphate (R02088, EC 3.1.3.5). Catalysed by 5'/3'-nucleotidase: surE.

The pathway described above: Nucleotide metabolism - Natronosalvus halobius
KEGG pathway halv01232
Class: Pathway map

[Modules complete in this genome]
- Adenine ribonucleotide biosynthesis, IMP => ADP,ATP (M00049)
- Pyrimidine ribonucleotide biosynthesis, UMP => UDP/UTP,CDP/CTP (M00052)
- Deoxyribonucleotide biosynthesis, ADP/GDP/CDP/UDP => dATP/dGTP/dCTP/dUTP (M00053)
- Pyrimidine deoxyribonucleotide biosynthesis, UDP => dTTP (M00938)
